SRR9222136.asm1 (Gibbons-Lab/2021_microbiome_course_data): Oxidative Phosphorylation
Organism: an organism or community that the file does not name
32 reactions and 31 genes.
The model file names no subsystems; reactions are grouped by the subsystem or pathway that their identifiers have in BiGG, VMH, KEGG or MetaCyc, so a group may be only a fragment of its pathway.

- ADP [cytosol] + 4 H+ [periplasm] + Phosphate [cytosol] <=> ATP [cytosol] + H2O [cytosol] + 3 H+ [cytosol]. ATP synthase (four protons for one ATP) (periplasm) (EC 3.6.3.14), encoded by (k141_19_129 and k141_19_130) or (k141_19_130 and k141_19_137) or (k141_19_129 and k141_19_130 and k141_19_137).
- ATP [cytosol] + Calcium [extracellular space] + H2O [cytosol] => ADP [cytosol] + Calcium [cytosol] + H+ [cytosol] + Phosphate [cytosol]. Calcium transport via ABC system (EC 3.6.3.8), encoded by k141_77_200.
- 2 Ferricytochrome c C42H52FeN8O6S2 [cytosol] + 2 H+ [cytosol] + Ubiquinol-8 [cytosol] => 2 Ferrocytochrome c C42H53FeN8O6S2 [cytosol] + 2 H+ [periplasm] + Ubiquinone-8 [cytosol]. Ubiquinol   cytochrome c reductase, no gene assigned.
- 2 H+ [cytosol] + 0.5 O2 [cytosol] + Ubiquinol-8 [cytosol] => H2O [cytosol] + 2 H+ [extracellular space] + Ubiquinone-8 [cytosol]. Cytochrome oxidase bd (ubiquinol-8: 2 protons), encoded by k141_34_16 or k141_34_17.
- 2 H+ [cytosol] + 0.5 O2 [cytosol] + Ubiquinol-8 [cytosol] => H2O [cytosol] + 2 H+ [periplasm] + Ubiquinone-8 [cytosol]. Cytochrome oxidase bd (ubiquinol-8: 2 protons) (periplasm), encoded by k141_34_16.
- Glycerol 3-phosphate + Ubiquinone-8 => Dihydroxyacetone phosphate + Ubiquinol-8 in the cytosol. Glycerol-3-phosphate dehydrogenase (ubiquinone-8), encoded by k141_46_22.
- Hydrogen [cytosol] + 2 H+ [cytosol] + Ubiquinone-8 [cytosol] => 2 H+ [periplasm] + Ubiquinol-8 [cytosol]. Hydrogenase (ubiquinone-8: 2 protons) (periplasm), encoded by (k141_46_16 and k141_46_17) or (k141_46_16 and k141_46_17 and k141_46_18).
- 2-Demethylmenaquinone 8 [cytosol] + Hydrogen [cytosol] + 2 H+ [cytosol] => 2-Demethylmenaquinol 8 [cytosol] + 2 H+ [periplasm]. Hydrogenase (Demethylmenaquinone-8: 2 protons) (periplasm) (EC 1.18.99.1), encoded by (k141_46_16 and k141_46_17) or (k141_46_16 and k141_46_17 and k141_46_18).
- D-Lactate + Ubiquinone-8 => Pyruvate + Ubiquinol-8 in the cytosol. D-lactate dehydrogenase, encoded by k141_59_174.
- H2O + Pyruvate + Ubiquinone-8 => Acetate + CO2 + Ubiquinol-8 in the cytosol. Pyruvate oxidase, encoded by k141_73_373.
- L-Lactate + Ubiquinone-8 => Pyruvate + Ubiquinol-8 in the cytosol. L-Lactate dehydrogenase (ubiquinone) (EC 1.1.2.3), encoded by k141_70_104.
- 4 H+ [cytosol] + NADH [cytosol] + Ubiquinone-8 [cytosol] => 3 H+ [periplasm] + NAD+ [cytosol] + Ubiquinol-8 [cytosol]. NADH dehydrogenase (ubiquinone-8 & 3 protons) (periplasm) (EC 1.6.5.3), encoded by k141_73_302 or (k141_73_300 and k141_73_302).
- 2-Demethylmenaquinone 8 [cytosol] + 4 H+ [cytosol] + NADH [cytosol] => 2-Demethylmenaquinol 8 [cytosol] + 3 H+ [periplasm] + NAD+ [cytosol]. NADH dehydrogenase (demethylmenaquinone-8 & 3 protons) (periplasm) (EC 1.6.5.3), encoded by k141_73_302 or (k141_73_300 and k141_73_302).
- H+ + NADH + Ubiquinone-8 => NAD+ + Ubiquinol-8 in the cytosol. NADH dehydrogenase (ubiquinone-8 ), encoded by k141_21_72 or k141_73_302.
- 2-Demethylmenaquinone 8 + H+ + NADH => 2-Demethylmenaquinol 8 + NAD+ in the cytosol. NADH dehydrogenase (demethylmenaquinone-8 & 0 protons), encoded by k141_21_72 or k141_73_302 or (k141_73_301 and k141_73_302).
- H+ + NADPH + Ubiquinone-8 => NADP+ + Ubiquinol-8 in the cytosol. NADPH Quinone Reductase (Ubiquinone-8), encoded by k141_13_164.
- NAD+ + NADPH => NADH + NADP+ in the cytosol. NAD transhydrogenase (EC 1.6.1.1, 1.6.1.2, 1.6.1.3), encoded by k141_49_63 or k141_70_42.
- 5 H+ + 3 NADH + Nitrite => 2 H2O + 3 NAD+ + Ammonium in the cytosol. Nitrite Reductase (NADH) (EC 1.7.1.15, 1.7.1.4), encoded by k141_49_6.
- ATP + Phosphate => ADP + Diphosphate in the cytosol. Polyphosphate kinase, encoded by k141_77_209.
- ATP + Diphosphate => ADP + Inorganic triphosphate in the cytosol. Polyphosphate kinase, encoded by k141_77_209.
- 2 O2 + Ubiquinol-8 => 2 H+ + 2 Superoxide anion + Ubiquinone-8 in the cytosol. Quinol monooxygenase (Ubiquinol-8), no gene assigned.
- FADH2 + Ubiquinone-8 => FAD + Ubiquinol-8 in the cytosol. Succinate dehyrdogenase, encoded by k141_49_86.
- Ubiquinone-8 + Succinate => Fumarate + Ubiquinol-8 in the cytosol. Succinate dehydrogenase (irreversible), encoded by k141_22_41.
- 2 H+ [periplasm] + NADH [cytosol] + NADP+ [cytosol] => 2 H+ [cytosol] + NAD+ [cytosol] + NADPH [cytosol]. NAD(P) transhydrogenase (periplasm) (EC 1.6.1.1), encoded by k141_49_63.
- H+ + NADPH + Oxidized thioredoxin => NADP+ + Reduced thioredoxin in the cytosol. Thioredoxin reductase (NADPH) (EC 1.6.4.5, 1.8.1.9), encoded by k141_40_94 or k141_49_149 or k141_59_105 or k141_59_201 or (k141_49_149 and k141_59_105).
- 2 H+ [cytosol] + Menaquinol 8 [cytosol] + 0.5 O2 [cytosol] => H2O [cytosol] + 2 H+ [periplasm] + Menaquinone 8 [cytosol]. Cytochrome oxidase bd (menaquinol-8: 2 protons) (periplasm), encoded by k141_34_16 or (k141_34_16 and k141_34_17 and k141_49_55 and k141_53_1).
- Glycerol 3-phosphate + Menaquinone 8 => Dihydroxyacetone phosphate + Menaquinol 8 in the cytosol. Glycerol-3-phosphate dehydrogenase (menaquinone-8), encoded by k141_46_22.
- Hydrogen [cytosol] + 2 H+ [cytosol] + Menaquinone 8 [cytosol] => 2 H+ [periplasm] + Menaquinol 8 [cytosol]. Hydrogenase (menaquinone8: 2 protons) (periplasm), encoded by (k141_46_16 and k141_46_17) or (k141_46_16 and k141_46_17 and k141_46_18).
- L-Lactate + Menaquinone 8 => Menaquinol 8 + Pyruvate in the cytosol. L-Lactate dehydrogenase (menaquinone) (EC 1.1.2.3), encoded by k141_70_104.
- H+ + Menaquinone 8 + NADH => Menaquinol 8 + NAD+ in the cytosol. NADH dehydrogenase (menaquinone-8 & 0 protons), encoded by k141_21_72 or k141_73_302 or (k141_73_301 and k141_73_302).
- 4 H+ [cytosol] + Menaquinone 8 [cytosol] + NADH [cytosol] => 3 H+ [periplasm] + Menaquinol 8 [cytosol] + NAD+ [cytosol]. NADH dehydrogenase (menaquinone-8 & 3 protons) (periplasm) (EC 1.6.5.3), encoded by k141_73_302 or (k141_73_300 and k141_73_302).
- H+ + Menaquinone 8 + NADPH => Menaquinol 8 + NADP+ in the cytosol. NADPH Quinone Reductase (Menaquinone-8), encoded by k141_44_301.

Genes: k141_19_129, k141_19_130, k141_19_137, k141_77_200, k141_34_16, k141_34_17, k141_49_55, k141_53_1, k141_46_22, k141_46_16, k141_46_17, k141_46_18, k141_59_174, k141_70_104, k141_21_72, k141_73_302, k141_73_301, k141_73_300, k141_13_164, k141_44_301, k141_49_63, k141_70_42, k141_49_6, k141_73_373, k141_77_209, k141_49_86, k141_22_41, k141_40_94, k141_49_149, k141_59_105, k141_59_201